Membrane Lipid Metabolism in an organism or community that the file does not name
Subsystem of iECBD_1354 (pascalaldo/bigg_models_data), a genome-scale metabolic model of an organism or community that the file does not name. It holds 49 reactions and 15 genes.
The model file names no subsystems; reactions are grouped by the subsystem or pathway that their identifiers have in BiGG, VMH, KEGG or MetaCyc, so a group may be only a fragment of its pathway.

1. acyl-CoA dehydrogenase (butanoyl-CoA), EC 1.3.3.6, 1.3.8.1, 1.3.8.7
   Butanoyl-CoA + FAD <-> Crotonoyl-CoA + FADH2  (cytosol)
   Genes: ECBD_3401

2. 3-hydroxyacyl-CoA dehydratase (3-hydroxybutanoyl-CoA), EC 4.2.1.150, 4.2.1.17, 4.2.1.55
   (S)-3-Hydroxybutanoyl-CoA <-> Crotonoyl-CoA + H2O  (cytosol)
   Genes: ECBD_4179 or ECBD_1319

3. acyl-CoA dehydrogenase (hexanoyl-CoA), EC 1.3.99.3
   FAD + Hexanoyl-CoA (n-C6:0CoA) <-> FADH2 + trans-Hex-2-enoyl-CoA  (cytosol)
   Genes: ECBD_3401

4. 3-hydroxyacyl-CoA dehydratase (3-hydroxyhexanoyl-CoA), EC 4.2.1.17, 4.2.1.74
   (S)-3-Hydroxyhexanoyl-CoA <-> H2O + trans-Hex-2-enoyl-CoA  (cytosol)
   Genes: ECBD_4179 or ECBD_1319

5. acyl-CoA dehydrogenase (octanoyl-CoA), EC 1.3.3.6, 1.3.8.7, 1.3.8.8
   FAD + Octanoyl-CoA (n-C8:0CoA) <-> FADH2 + trans-Oct-2-enoyl-CoA  (cytosol)
   Genes: ECBD_3401

6. 3-hydroxyacyl-CoA dehydratase (3-hydroxyoctanoyl-CoA), EC 4.2.1.17, 4.2.1.74
   (S)-3-Hydroxyoctanoyl-CoA <-> H2O + trans-Oct-2-enoyl-CoA  (cytosol)
   Genes: ECBD_4179 or ECBD_1319

7. acyl-CoA dehydrogenase (decanoyl-CoA), EC 1.3.99.3
   Decanoyl-CoA (n-C10:0CoA) + FAD <-> trans-Dec-2-enoyl-CoA + FADH2  (cytosol)
   Genes: ECBD_3401

8. 3-hydroxyacyl-CoA dehydratase (3-hydroxydecanoyl-CoA), EC 4.2.1.17, 4.2.1.74
   (S)-3-Hydroxydecanoyl-CoA <-> trans-Dec-2-enoyl-CoA + H2O  (cytosol)
   Genes: ECBD_4179 or ECBD_1319

9. acyl-CoA dehydrogenase (dodecanoyl-CoA), EC 1.3.3.6, 1.3.8.7, 1.3.8.8
   Dodecanoyl-CoA (n-C12:0CoA) + FAD <-> trans-Dodec-2-enoyl-CoA + FADH2  (cytosol)
   Genes: ECBD_3401

10. 3-hydroxyacyl-CoA dehydratase (3-hydroxydodecanoyl-CoA), EC 4.2.1.17, 4.2.1.74
   (S)-3-Hydroxydodecanoyl-CoA <-> trans-Dodec-2-enoyl-CoA + H2O  (cytosol)
   Genes: ECBD_4179 or ECBD_1319

11. acyl-CoA dehydrogenase (tetradecanoyl-CoA), EC 1.3.3.6, 1.3.8.7, 1.3.8.8
   FAD + Tetradecanoyl-CoA (n-C14:0CoA) <-> FADH2 + trans-Tetradec-2-enoyl-CoA  (cytosol)
   Genes: ECBD_3401

12. 3-cis-2-trans-enoyl-CoA isomerase, EC 5.3.3.8
   Tetradecenoyl-CoA (n-C14:1CoA) <-> trans-Tetradec-2-enoyl-CoA  (cytosol)
   Genes: ECBD_4179

13. 3-hydroxyacyl-CoA dehydratase (3-hydroxytetradecanoyl-CoA), EC 4.2.1.17, 4.2.1.74
   (S)-3-Hydroxytetradecanoyl-CoA <-> H2O + trans-Tetradec-2-enoyl-CoA  (cytosol)
   Genes: ECBD_4179 or ECBD_1319

14. acyl-CoA dehydrogenase (octadecanoyl-CoA)
   FAD + Stearoyl-CoA (n-C18:0CoA) <-> FADH2 + trans-Octadec-2-enoyl-CoA  (cytosol)
   Genes: ECBD_3401

15. 3-cis-2-trans-enoyl-CoA isomerase, EC 5.3.3.8
   Octadecenoyl-CoA (n-C18:1CoA) <-> trans-Octadec-2-enoyl-CoA  (cytosol)
   Genes: ECBD_4179

16. 3-hydroxyacyl-CoA dehydratase (3-hydroxyoctadecanoyl-CoA), EC 4.2.1.134, 4.2.1.17
   (S)-3-Hydroxyoctadecanoyl-CoA <-> H2O + trans-Octadec-2-enoyl-CoA  (cytosol)
   Genes: ECBD_4179 or ECBD_1319

17. 3-cis-2-trans-enoyl-CoA isomerase, EC 5.3.3.8
   Hexadecenoyl-CoA (n-C16:1CoA) <-> trans-Hexadec-2-enoyl-CoA  (cytosol)
   Genes: ECBD_4179

18. acyl-CoA dehydrogenase (hexadecanoyl-CoA), EC 1.3.3.6, 1.3.8.7, 1.3.8.8
   FAD + Palmitoyl-CoA (n-C16:0CoA) <-> FADH2 + trans-Hexadec-2-enoyl-CoA  (cytosol)
   Genes: ECBD_3401

19. 3-hydroxyacyl-CoA dehydratase (3-hydroxyhexadecanoyl-CoA), EC 4.2.1.17, 4.2.1.74
   (S)-3-Hydroxyhexadecanoyl-CoA <-> H2O + trans-Hexadec-2-enoyl-CoA  (cytosol)
   Genes: ECBD_4179 or ECBD_1319

20. acetyl-CoA C-acetyltransferase, EC 2.3.1.9
   2 Acetyl-CoA <-> Acetoacetyl-CoA + CoA  (cytosol)
   Genes: ECBD_1435 or ECBD_1318 or ECBD_4180

21. 3-hydroxyacyl-CoA dehydrogenase (acetoacetyl-CoA), EC 1.1.1.35
   Acetoacetyl-CoA + H+ + NADH <-> (S)-3-Hydroxybutanoyl-CoA + NAD+  (cytosol)
   Genes: ECBD_4179 or ECBD_1319

22. 3 hydroxyacyl CoA dehydrogenase acetoacetyl CoA, EC 1.1.1.35
   (S)-3-Hydroxybutanoyl-CoA + NAD+ -> Acetoacetyl-CoA + H+ + NADH  (cytosol)
   Genes: ECBD_4179 or ECBD_1319

23. acetyl-CoA C-acyltransferase (butanoyl-CoA) (r), EC 2.3.1.16, 2.3.1.9
   Acetyl-CoA + Butanoyl-CoA <-> 3-Oxohexanoyl-CoA + CoA  (cytosol)
   Genes: ECBD_1318 or ECBD_4180

24. 3-hydroxyacyl-CoA dehydrogenase (3-oxohexanoyl-CoA), EC 1.1.1.211, 1.1.1.35
   3-Oxohexanoyl-CoA + H+ + NADH <-> (S)-3-Hydroxyhexanoyl-CoA + NAD+  (cytosol)
   Genes: ECBD_4179 or ECBD_1319

25. 3 hydroxyacyl CoA dehydrogenase 3 oxohexanoyl CoA, EC 1.1.1.211, 1.1.1.35
   (S)-3-Hydroxyhexanoyl-CoA + NAD+ -> 3-Oxohexanoyl-CoA + H+ + NADH  (cytosol)
   Genes: ECBD_4179 or ECBD_1319

26. acetyl-CoA C-acyltransferase (hexanoyl-CoA) (r), EC 2.3.1.9
   Acetyl-CoA + Hexanoyl-CoA (n-C6:0CoA) <-> 3-Oxooctanoyl-CoA + CoA  (cytosol)
   Genes: ECBD_1318 or ECBD_4180

27. 3-hydroxyacyl-CoA dehydrogenase (3-oxooctanoyl-CoA), EC 1.1.1.211, 1.1.1.35
   3-Oxooctanoyl-CoA + H+ + NADH <-> (S)-3-Hydroxyoctanoyl-CoA + NAD+  (cytosol)
   Genes: ECBD_4179 or ECBD_1319

28. 3 hydroxyacyl CoA dehydrogenase 3 oxooctanoyl CoA, EC 1.1.1.211, 1.1.1.35
   (S)-3-Hydroxyoctanoyl-CoA + NAD+ -> 3-Oxooctanoyl-CoA + H+ + NADH  (cytosol)
   Genes: ECBD_1319 or ECBD_4179

29. acetyl-CoA C-acyltransferase (octanoyl-CoA) (r), EC 2.3.1.16, 2.3.1.9
   Acetyl-CoA + Octanoyl-CoA (n-C8:0CoA) <-> 3-Oxodecanoyl-CoA + CoA  (cytosol)
   Genes: ECBD_1318 or ECBD_4180

30. 3-hydroxyacyl-CoA dehydrogenase (3-oxodecanoyl-CoA), EC 1.1.1.211, 1.1.1.35
   3-Oxodecanoyl-CoA + H+ + NADH <-> (S)-3-Hydroxydecanoyl-CoA + NAD+  (cytosol)
   Genes: ECBD_4179 or ECBD_1319

31. 3 hydroxyacyl CoA dehydrogenase 3 oxodecanoyl CoA, EC 1.1.1.211, 1.1.1.35
   (S)-3-Hydroxydecanoyl-CoA + NAD+ -> 3-Oxodecanoyl-CoA + H+ + NADH  (cytosol)
   Genes: ECBD_4179 or ECBD_1319

32. acetyl-CoA C-acyltransferase (decanoyl-CoA) (r), EC 2.3.1.9
   Acetyl-CoA + Decanoyl-CoA (n-C10:0CoA) <-> 3-Oxododecanoyl-CoA + CoA  (cytosol)
   Genes: ECBD_1318 or ECBD_4180

33. 3-hydroxyacyl-CoA dehydrogenase (3-oxododecanoyl-CoA), EC 1.1.1.211, 1.1.1.35
   3-Oxododecanoyl-CoA + H+ + NADH <-> (S)-3-Hydroxydodecanoyl-CoA + NAD+  (cytosol)
   Genes: ECBD_4179 or ECBD_1319

34. 3 hydroxyacyl CoA dehydrogenase 3 oxododecanoyl CoA, EC 1.1.1.211, 1.1.1.35
   (S)-3-Hydroxydodecanoyl-CoA + NAD+ -> 3-Oxododecanoyl-CoA + H+ + NADH  (cytosol)
   Genes: ECBD_4179 or ECBD_1319

35. acetyl-CoA C-acyltransferase (dodecanoyl-CoA) (r), EC 2.3.1.16, 2.3.1.9
   Acetyl-CoA + Dodecanoyl-CoA (n-C12:0CoA) <-> 3-Oxotetradecanoyl-CoA + CoA  (cytosol)
   Genes: ECBD_1318 or ECBD_4180

36. 3-hydroxyacyl-CoA dehydrogenase (3-oxotetradecanoyl-CoA), EC 1.1.1.211, 1.1.1.35
   3-Oxotetradecanoyl-CoA + H+ + NADH <-> (S)-3-Hydroxytetradecanoyl-CoA + NAD+  (cytosol)
   Genes: ECBD_4179 or ECBD_1319

37. 3 hydroxyacyl CoA dehydrogenase 3 oxotetradecanoyl CoA, EC 1.1.1.211, 1.1.1.35
   (S)-3-Hydroxytetradecanoyl-CoA + NAD+ -> 3-Oxotetradecanoyl-CoA + H+ + NADH  (cytosol)
   Genes: ECBD_4179 or ECBD_1319

38. acetyl-CoA C-acyltransferase (tetradecanoyl-CoA) (r), EC 2.3.1.155, 2.3.1.16, 2.3.1.9
   Acetyl-CoA + Tetradecanoyl-CoA (n-C14:0CoA) <-> 3-Oxohexadecanoyl-CoA + CoA  (cytosol)
   Genes: ECBD_1318 or ECBD_4180

39. 3-hydroxyacyl-CoA dehydrogenase (3-oxohexadecanoyl-CoA), EC 1.1.1.211, 1.1.1.35
   3-Oxohexadecanoyl-CoA + H+ + NADH <-> (S)-3-Hydroxyhexadecanoyl-CoA + NAD+  (cytosol)
   Genes: ECBD_4179 or ECBD_1319

40. 3 hydroxyacyl CoA dehydrogenase 3 oxohexadecanoyl CoA, EC 1.1.1.211, 1.1.1.35
   (S)-3-Hydroxyhexadecanoyl-CoA + NAD+ -> 3-Oxohexadecanoyl-CoA + H+ + NADH  (cytosol)
   Genes: ECBD_4179 or ECBD_1319

41. acetyl-CoA acyltransferase (hexadecanoyl-CoA), (r)
   3-Oxooctadecanoyl-CoA + CoA <-> Acetyl-CoA + Palmitoyl-CoA (n-C16:0CoA)  (cytosol)
   Genes: ECBD_1318 or ECBD_4180

42. acetyl-CoA carboxylase, EC 6.4.1.2
   Acetyl-CoA + ATP + Bicarbonate -> ADP + H+ + Malonyl-CoA + Phosphate  (cytosol)
   Genes: ECBD_3434 and ECBD_1343 and ECBD_0490 and ECBD_0489

43. Malonyl-CoA-ACP transacylase, EC 2.3.1.-, 2.3.1.0, 2.3.1.39
   acyl carrier protein + Malonyl-CoA <-> CoA + Malonyl-[acyl-carrier protein]  (cytosol)
   Genes: ECBD_2507 and ECBD_2509

44. beta-ketoacyl-ACP synthase, EC 2.3.1.-, 2.3.1.179, 2.3.1.180
   Acetyl-ACP + H+ + Malonyl-[acyl-carrier protein] -> acyl carrier protein + Acetoacetyl-ACP + CO2  (cytosol)
   Genes: ECBD_1336 or ECBD_2506

45. Acetyl-CoA ACP transacylase, EC 2.3.1.-, 2.3.1.179, 2.3.1.180
   acyl carrier protein + Acetyl-CoA <-> Acetyl-ACP + CoA  (cytosol)
   Genes: ECBD_2507 and ECBD_2510

46. beta-ketoacyl-ACP synthase (2), EC 2.3.1.180
   Acetyl-CoA + H+ + Malonyl-[acyl-carrier protein] -> Acetoacetyl-ACP + CO2 + CoA  (cytosol)
   Genes: ECBD_2510

47. Malonyl-ACP decarboxylase, EC 2.3.1, 4.1.1.87
   H+ + Malonyl-[acyl-carrier protein] -> Acetyl-ACP + CO2  (cytosol)
   Genes: ECBD_1336

48. 3-hydroxyacyl-CoA dehydrogenase (3-oxooctadecanoyl-CoA), peroxisomal, EC 1.1.1.35
   3-Oxooctadecanoyl-CoA + H+ + NADH <-> (S)-3-Hydroxyoctadecanoyl-CoA + NAD+  (cytosol)
   Genes: ECBD_4179 or ECBD_1319

49. 3 hydroxyacyl CoA dehydrogenase 3 oxooctadecanoyl CoA, EC 1.1.1.35
   (S)-3-Hydroxyoctadecanoyl-CoA + NAD+ -> 3-Oxooctadecanoyl-CoA + H+ + NADH  (cytosol)
   Genes: ECBD_4179 or ECBD_1319

Genes: ECBD_1435, ECBD_1318, ECBD_4180, ECBD_3434, ECBD_1343, ECBD_0490, ECBD_0489, ECBD_3401, ECBD_2507, ECBD_2510, ECBD_4179, ECBD_1319, ECBD_1336, ECBD_2506, ECBD_2509